One subsystem of 1163741.3 (emmamglass/PATHGENN), a genome-scale metabolic model of Helicobacter pylori Shi169: 19 reactions and 14 genes.
The model file names no subsystems; reactions are grouped by the subsystem or pathway that their identifiers have in BiGG, VMH, KEGG or MetaCyc, so a group may be only a fragment of its pathway.
The model names genes by KEGG entries, such as hhp:HPSH112_01770. These are probably homologs, not this organism's own genes.

1. 4-Guanidinobutanamide amidohydrolase, EC 3.5.1.4
   4-Guanidinobutanamide + H2O → 4-Guanidinobutanoate + NH3  (cytosol)
   Genes: hhp:HPSH112_01770 or vei:Veis_0353

2. ARGINASE-RXN, EC 3.5.3.1
   L-Arginine + H2O ⇌ Ornithine + Urea  (cytosol)
   Genes: hhq:HPSH169_07600

3. Ornithine Carbamoyltransferase, EC 2.1.3.3
   Ornithine + Carbamoylphosphate → Phosphate + H+ + Citrulline  (cytosol)

4. carboxyspermidine carboxy-lyase (spermidine-forming), EC 4.1.1.-, 4.1.1.96
   (2S)-2-amino-5-[(3-aminopropyl)amino]pentanoate + H+ → Spermidine + CO2  (cytosol)
   Genes: hhq:HPSH169_00095

5. carboxynorspermidine carboxy-lyase (norspermidine-forming), EC 4.1.1.-, 4.1.1.96
   (2S)-2-amino-4-[(3-aminopropyl)amino]butanoate + H+ → Bis(3-aminopropyl)amine + CO2  (cytosol)
   Genes: hhq:HPSH169_00095

6. Creatinine iminohydrolase, EC 3.5.4.1, 3.5.4.21
   Creatinine + H2O + H+ ⇌ N-Methylhydantoin + NH3  (cytosol)
   Genes: loki:Lokiarch_40350

7. N-Methylimidazolidine-2,4-dione amidohydrolase (ATP-hydrolysing), EC 3.5.2.14
   2 H2O + ATP + N-Methylhydantoin → N-Carbamoylsarcosine + ADP + Phosphate + 2 H+  (cytosol)
   Genes: bts:Btus_1120 or hps:HPSH_03375

8. L-erythro-4-Hydroxyglutamate:2-oxoglutarate aminotransferase, EC 2.6.1.1, 2.6.1.23
   (2S,4R)-2-amino-4-hydroxypentanedioate + 2-Oxoglutarate ⇌ (2R)-2-hydroxy-4-oxopentanedioate + L-Glutamate  (cytosol)
   Genes: hhq:HPSH169_03445

9. L-Glutamate 5-semialdehyde:NAD+ oxidoreductase, EC 1.2.1.88, 1.5.1.12
   L-Glutamate5-semialdehyde + H2O + NAD ⇌ NADH + L-Glutamate + 2 H+  (cytosol)
   Genes: hhq:HPSH169_00275

10. Proline Racemase, EC 5.1.1.4
   L-Proline → D-Proline  (cytosol)
   Genes: hdi:HDIA_0807

11. ARGDC, EC 4.1.1.19
   L-Arginine + H+ ⇌ CO2 + Agmatine  (cytosol)
   Genes: hhq:HPSH169_05100

12. AGMATINE-DEIMINASE-RXN, EC 3.5.3.12
   Agmatine + H2O → N-Carbamoylputrescine + NH3  (cytosol)
   Genes: hhq:HPSH169_00225

13. N-Carbamoylputrescine amidohydrolase, EC 3.5.1.53
   N-Carbamoylputrescine + H2O + 2 H+ → Putrescine + CO2 + NH3  (cytosol)
   Genes: hhq:HPSH169_03885

14. L-proline:(acceptor) oxidoreductase, EC 1.5.99.8
   L-Proline + A ⇌ 1-Pyrroline-5-carboxylate + AH2  (cytosol)
   Genes: hhq:HPSH169_00275

15. 1-pyrroline-5-carboxylate reductase, EC 1.5.1.2
   NADP + L-Proline ⇌ NADPH + 2 H+ + 1-Pyrroline-5-carboxylate  (cytosol)
   Genes: hhq:HPSH169_05725

16. 1-pyrroline-5-carboxylate reductase, EC 1.5.1.2
   NAD + L-Proline ⇌ NADH + 2 H+ + 1-Pyrroline-5-carboxylate  (cytosol)
   Genes: hhq:HPSH169_05725

17. L-erythro-4-Hydroxyglutamate:NAD+ oxidoreductase, EC 1.5.1.12, 1.5.99.8
   4-Hydroxy-L-glutamate + NADH + 2 H+ ⇌ L-4-Hydroxyglutamatesemialdehyde + H2O + NAD  (cytosol)
   Genes: hhq:HPSH169_00275

18. HPROa, EC 1.5.1.2
   trans-4-Hydroxy-L-proline + NAD ⇌ NADH + 2 H+ + 3-Hydroxy-L-1-pyrroline-5-carboxylate  (cytosol)
   Genes: hhq:HPSH169_05725

19. L-hydroxyproline dehydrogenase (NADP), EC 1.5.1.2
   NADP + trans-4-Hydroxy-L-proline ⇌ NADPH + 2 H+ + 3-Hydroxy-L-1-pyrroline-5-carboxylate  (cytosol)
   Genes: hhq:HPSH169_05725

Subsystem: Arginine and proline metabolism